# Inositol phosphate metabolism - Calothrix sp. NIES-3974
KEGG pathway cals00562
Organism: Calothrix sp. NIES-3974 (Prokaryotes > Bacteria > Cyanobacteriota > Calothrix)
Genes are placed on KEGG's reference pathway by orthology. The organism may not use every step.
Class: Metabolism > Carbohydrate metabolism

[Reactions]
- 1D-myo-Inositol 3-phosphate => myo-Inositol. 1D-myo-Inositol 3-phosphate + H2O <=> myo-Inositol + Orthophosphate (R01187, EC 3.1.3.25). Catalysed by myo-inositol-1(or 4)-monophosphatase: NIES3974_30720, NIES3974_34410.
- Inositol 1-phosphate => myo-Inositol. Inositol 1-phosphate + H2O <=> myo-Inositol + Orthophosphate (R01185, EC 3.1.3.25). Catalysed by myo-inositol-1(or 4)-monophosphatase: NIES3974_30720, NIES3974_34410.
- Glycerone phosphate => D-Glyceraldehyde 3-phosphate. D-Glyceraldehyde 3-phosphate <=> Glycerone phosphate (R01015, EC 5.3.1.1). Catalysed by triosephosphate isomerase (TIM): tpiA (NIES3974_20830).
- myo-Inositol 4-phosphate => myo-Inositol. myo-Inositol 4-phosphate + H2O <=> myo-Inositol + Orthophosphate (R01186, EC 3.1.3.25). Catalysed by myo-inositol-1(or 4)-monophosphatase: NIES3974_30720, NIES3974_34410.
